Pseudomonas_aeruginosa_RSW15_SEED_model (liaochen1988/Source_code_for_Pseudomonas_Metabolomics_Paper): Folate biosynthesis
Organism: Pseudomonas aeruginosa
13 reactions and 13 genes.
The model file names no subsystems; reactions are grouped by the subsystem or pathway that their identifiers have in BiGG, VMH, KEGG or MetaCyc, so a group may be only a fragment of its pathway.

reaction | equation | compartment | EC | gene rule | PMID
rxn01257_c0: chorismate:L-glutamine aminotransferase | L-Glutamine + Chorismate <=> L-Glutamate + ADC | cytosol_0 | 2.6.1.85 | fig|287.6645.peg.720 or fig|287.6645.peg.720 or fig|287.6645.peg.3875 | -
rxn01603_c0: 7,8-dihydropteroate:L-glutamate ligase (ADP-forming) | ATP + L-Glutamate + Dihydropteroate => ADP + Phosphate + H+ + Dihydrofolate | cytosol_0 | 6.3.2.12, 6.3.2.17 | fig|287.6645.peg.1985 and fig|287.6645.peg.1985 | -
rxn00689_c0: Tetrahydrofolate:L-glutamate gamma-ligase (ADP-forming) | ATP + L-Glutamate + Tetrahydrofolate => ADP + Phosphate + H+ + THF-L-glutamate | cytosol_0 | 6.3.2.17 | fig|287.6645.peg.1985 and fig|287.6645.peg.1985 | -
rxn03841_c0: 4-amino-4-deoxychorismate pyruvate-lyase | ADC => Pyruvate + H+ + ABEE | cytosol_0 | 4.1.3.38 | fig|287.6645.peg.2184 | -
rxn02201_c0: 2 amino 4 hydroxy 6 hydroxymethyl 7 8 dihydropteridine diphosphate 4 aminobenzoate 2 amino 4 hydroxydihydropteridine 6 methenyltransferase | ABEE + 2-Amino-4-hydroxy-6-hydroxymethyl-7-8-dihydropteridinediphosphate => PPi + H+ + Dihydropteroate | cytosol_0 | 2.5.1.15 | fig|287.6645.peg.5556 or fig|287.6645.peg.1939 | -
rxn02200_c0: 2 amino 4 hydroxy 6 hydroxymethyl 7 8 dihydropteridine 4 aminobenzoate 2 amino 4 hydroxydihydropteridine 6 methenyltransferase | ABEE + 6-hydroxymethyl dihydropterin <=> H2O + Dihydropteroate | cytosol_0 | 2.5.1.15 | fig|287.6645.peg.5556 or fig|287.6645.peg.1939 | -
rxn00302_c0: GTP 8 9 hydrolase | H2O + GTP => Formamidopyrimidine nucleoside triphosphate | cytosol_0 | 3.5.4.16 | (fig|287.6645.peg.3962 or fig|287.6645.peg.1651) or fig|287.6645.peg.6495 | -
rxn03419_c0: formamidopyrimidine nucleoside triphosphate amidohydrolase | H2O + Formamidopyrimidine nucleoside triphosphate <=> Formate + H+ + 2,5-Diaminopyrimidine nucleoside triphosphate | cytosol_0 | 3.5.4.16 | (fig|287.6645.peg.3962 or fig|287.6645.peg.1651) or fig|287.6645.peg.6495 | -
rxn03421_c0: 2 5 Diaminopyrimidine nucleoside triphosphate mutase | 2,5-Diaminopyrimidine nucleoside triphosphate <=> 2,5-Diamino-6-(5'-triphosphoryl-3',4'-trihydroxy-2'-oxopentyl)- amino-4-oxopyrimidine | cytosol_0 | 3.5.4.16 | (fig|287.6645.peg.1651 or fig|287.6645.peg.3962) or fig|287.6645.peg.6495 | -
rxn03174_c0: 2 Amino 4 hydroxy 6 erythro 1 2 3 trihydroxypropyl dihydropteridine triphosphate hydrolase | 2,5-Diamino-6-(5'-triphosphoryl-3',4'-trihydroxy-2'-oxopentyl)- amino-4-oxopyrimidine => H2O + 7,8-Dihydroneopterin 3'-triphosphate | cytosol_0 | 3.5.4.16 | (fig|287.6645.peg.1651 or fig|287.6645.peg.3962) or fig|287.6645.peg.6495 | -
rxn03167_c0: 2 Amino 4 hydroxy 6 erythro 1 2 3 trihydroxypropyl dihydropteridine triphosphate phosphohydrolase alkaline optimum | 3 H2O + 7,8-Dihydroneopterin 3'-triphosphate => 3 Phosphate + 3 H+ + Dihydroneopterin | cytosol_0 | 3.1.3.1 | fig|287.6645.peg.1800 | -
rxn02504_c0: 2 amino 4 hydroxy 6 D erythro 1 2 3 trihydroxypropyl 7 8 dihydropteridine glycolaldehyde lyase | Dihydroneopterin <=> Glycolaldehyde + 6-hydroxymethyl dihydropterin | cytosol_0 | 4.1.2.25 | fig|287.6645.peg.655 | -
rxn02503_c0: ATP 2 amino 4 hydroxy 6 hydroxymethyl 7 8 dihydropteridine 6 pyrophosphotransferase | ATP + 6-hydroxymethyl dihydropterin <=> AMP + H+ + 2-Amino-4-hydroxy-6-hydroxymethyl-7-8-dihydropteridinediphosphate | cytosol_0 | 2.7.6.3 | fig|287.6645.peg.656 or fig|287.6645.peg.5533 | -

Genes: fig|287.6645.peg.5556, fig|287.6645.peg.1939, fig|287.6645.peg.655, fig|287.6645.peg.1651, fig|287.6645.peg.3962, fig|287.6645.peg.6495, fig|287.6645.peg.656, fig|287.6645.peg.5533, fig|287.6645.peg.1800, fig|287.6645.peg.2184, fig|287.6645.peg.720, fig|287.6645.peg.3875, fig|287.6645.peg.1985